# Homologous recombination - Pantoea sp. SO10
KEGG pathway pans03440
Organism: Pantoea sp. SO10 (Prokaryotes > Bacteria > Enterobacteria > Pantoea)
The steps and any description are KEGG's general ones. This genome's genes are matched to them by orthology.
Class: Genetic Information Processing > Replication and repair

Genes:
- recJ (FCN45_15375): single-stranded-DNA-specific exonuclease RecJ [K07462; EC 3.1.-.-]
- FCN45_01640: single-stranded DNA-binding protein SSB1 [K03111]
- FCN45_23170: single-stranded DNA-binding protein [K03111]
- recF (FCN45_00015): DNA replication/repair protein RecF [K03629]
- recO (FCN45_14395): DNA repair protein RecO [K03584]
- recR (FCN45_04995): recombination protein RecR [K06187]
- recA (FCN45_14840): recombinase RecA [K03553]
- polA (FCN45_19325): DNA polymerase I [K02335; EC 2.7.7.7]
- ruvA (FCN45_11040): Holliday junction branch migration protein RuvA [K03550]
- ruvB (FCN45_11035): Holliday junction branch migration DNA helicase RuvB [K03551; EC 5.6.2.4]
- ruvC (FCN45_11045): crossover junction endodeoxyribonuclease RuvC [K01159; EC 3.1.21.10]
- recG (FCN45_19245): ATP-dependent DNA helicase RecG [K03655; EC 5.6.2.4]
- recB (FCN45_15160): exodeoxyribonuclease V subunit beta [K03582; EC 3.1.11.5]
- recC (FCN45_15170): exodeoxyribonuclease V subunit gamma [K03583; EC 3.1.11.5]
- recD (FCN45_15155): exodeoxyribonuclease V subunit alpha [K03581; EC 3.1.11.5]
- dnaE (FCN45_03880): DNA polymerase III subunit alpha [K02337; EC 2.7.7.7]
- dnaN (FCN45_00010): DNA polymerase III subunit beta [K02338; EC 2.7.7.7]
- FCN45_04985: DNA polymerase III subunit gamma/tau [K02343; EC 2.7.7.7]
- holA (FCN45_05595): DNA polymerase III subunit delta [K02340; EC 2.7.7.7]
- holB (FCN45_07660): DNA polymerase III subunit delta' [K02341; EC 2.7.7.7]
- dnaQ (FCN45_04030): DNA polymerase III subunit epsilon [K02342; EC 2.7.7.7]
- FCN45_10960: DNA polymerase III subunit theta [K02345; EC 2.7.7.7]
- FCN45_02680: DNA polymerase III subunit chi [K02339; EC 2.7.7.7]
- FCN45_02960: DNA polymerase III subunit psi [K02344; EC 2.7.7.7]
- priA (FCN45_18800): primosomal protein N' [K04066; EC 5.6.2.4]
- priB (FCN45_17140): primosomal replication protein N [K02686]
- FCN45_04970: prephenate dehydrogenase [K04067]
- dnaT (FCN45_00160): primosomal protein DnaT [K02317]
